Path2Models BMID000000142284: Glycolysis / Gluconeogenesis
Organism: Streptomyces cattleya (strain ATCC 35852 / DSM 46488 / JCM 4925 / NBRC 14057 / NRRL 8057)
47 reactions and 113 genes.
The model assigns no subsystems; reactions are grouped by the KEGG pathway of their KEGG reaction, so a group may be only a fragment of its pathway. Arrows are two-way because the pipeline did not curate directions.

1. D-fructose-1,6-bisphosphate D-glyceraldehyde-3-phosphate-lyase (glycerone-phosphate-forming) (MNXR2184_i), EC 4.1.2.13
   D-fructofuranose 1,6-bisphosphate(4-) ⇌ D-glyceraldehyde 3-phosphate + glycerone phosphate  (intracellular)
   Genes: SCATT_24430 or SCATT_33160 or SCATT_p12900 or MetaCyc_GJCM_6321_MONOMER or MetaCyc_GJCM_1034_MONOMER or MetaCyc_GJCM_3346_MONOMER
   KEGG R01068, R01070

2. D-glyceraldehyde-3-phosphate:NAD+ oxidoreductase (phosphorylating) (MNXR2549_i), EC 1.2.1.12, 1.2.1.13, 1.2.1.59
   H(+) + NADH(2-) + 3-phosphonato-D-glyceroyl phosphate(4-) ⇌ D-glyceraldehyde 3-phosphate + NAD(+) + phosphate  (intracellular)
   Genes: SCATT_11010 or SCATT_52170 or SCATT_p02820 or MetaCyc_GJCM_7314_MONOMER or MetaCyc_GJCM_1098_MONOMER or MetaCyc_GJCM_5266_MONOMER
   KEGG R01061

3. D-glyceraldehyde-3-phosphate aldose-ketose-isomerase (MNXR5115_i), EC 5.3.1.1
   glycerone phosphate ⇌ D-glyceraldehyde 3-phosphate  (intracellular)
   Genes: SCATT_10990 or MetaCyc_GJCM_1096_MONOMER
   KEGG R01015

4. D-glyceraldehyde-3-phosphate:NADP+ oxidoreductase (phosphorylating) (MNXR2550_i), EC 1.2.1.13, 1.2.1.59
   H(+) + 3-phosphonato-D-glyceroyl phosphate(4-) + NADPH ⇌ NADP(+) + D-glyceraldehyde 3-phosphate + phosphate  (intracellular)
   Genes: SCATT_11010 or SCATT_52170 or SCATT_p02820 or MetaCyc_GJCM_7314_MONOMER or MetaCyc_GJCM_1098_MONOMER or MetaCyc_GJCM_5266_MONOMER
   KEGG R01063

5. D-glyceraldehyde-3-phosphate:ferredoxin oxidoreductase (MNXR8399_i), EC 1.2.7.5, 1.2.7.6
   2 H(+) + 3-phospho-D-glycerate + 2 reduced ferredoxin ⇌ 2 oxidized ferredoxin + H2O + D-glyceraldehyde 3-phosphate  (intracellular)
   KEGG R07159

6. D-glyceraldehyde 3-phosphate:NADP+ oxidoreductase (MNXR6972_i), EC 1.2.1.9
   H2O + NADP(+) + D-glyceraldehyde 3-phosphate ⇌ 2 H(+) + 3-phospho-D-glycerate + NADPH  (intracellular)
   Genes: MetaCyc_GJCM_7314_MONOMER or MetaCyc_GJCM_1098_MONOMER or MetaCyc_GJCM_5266_MONOMER
   KEGG R01058

7. 2-Phospho-D-glycerate 2,3-phosphomutase (MNXR4195_i), EC 5.4.2.1, 5.4.2.4
   3-phospho-D-glycerate ⇌ 2-phospho-D-glycerate  (intracellular)
   Genes: SCATT_13890 or SCATT_16260 or SCATT_18670 or SCATT_24830 or SCATT_54200 or MetaCyc_GJCM_1624_MONOMER or MetaCyc_GJCM_2511_MONOMER or MetaCyc_GJCM_3469_MONOMER
   KEGG R01518

8. 2-phospho-D-glycerate hydro-lyase (phosphoenolpyruvate-forming) (MNXR1898_i), EC 4.2.1.11
   H2O + phosphoenolpyruvate ⇌ 2-phospho-D-glycerate  (intracellular)
   Genes: SCATT_20970 or MetaCyc_GJCM_2122_MONOMER or MetaCyc_GJCM_3283_MONOMER
   KEGG R00658

9. ATP:3-phospho-D-glycerate 1-phosphotransferase (MNXR4189_i), EC 2.7.2.3
   3-phosphonato-D-glyceroyl phosphate(4-) + ADP ⇌ 3-phospho-D-glycerate + ATP  (intracellular)
   Genes: SCATT_11000 or MetaCyc_GJCM_1097_MONOMER
   KEGG R01512

10. pyruvate:ferredoxin 2-oxidoreductase (CoA-acetylating) (MNXR56605_i), EC 1.2.7.-, 1.2.7.1
   H(+) + CO(2) + reduced ferredoxin + acetyl-CoA(4-) ⇌ CoA + oxidized ferredoxin + pyruvate  (intracellular)
   Genes: SCATT_01230 or SCATT_13010 or SCATT_14820 or SCATT_30370 or SCATT_30380 or SCATT_30390 or SCATT_30490 or SCATT_30500 or SCATT_30510 or SCATT_38010 or SCATT_44180 or SCATT_44190 or SCATT_44200 or SCATT_54220 or SCATT_p02490 or SCATT_p02500
   KEGG R01196

11. pyruvate:thiamin diphosphate acetaldehydetransferase (decarboxylating) (MNXR59103_i), EC 1.2.4.1, 2.2.1.6, 4.1.1.1
   H(+) + H(+) + pyruvate + Thiamine diphosphate ⇌ CO(2) + 2-Hydroxyethyl-ThPP  (intracellular)
   Genes: SCATT_14820 or SCATT_30380 or SCATT_30390 or SCATT_30500 or SCATT_30510 or SCATT_44180 or SCATT_44200 or SCATT_p02490 or SCATT_p02500 or SCATT_02010 or SCATT_43230 or SCATT_43240 or SCATT_01230 or SCATT_13010 or SCATT_30370 or SCATT_30490 or SCATT_38010 or SCATT_44190 or SCATT_54220 or MetaCyc_GJCM_6211_MONOMER or MetaCyc_GJCM_7349_MONOMER or MetaCyc_GJCM_7350_MONOMER or MetaCyc_GJCM_100_MONOMER or MetaCyc_GJCM_1480_MONOMER or MetaCyc_GJCM_3068_MONOMER or MetaCyc_GJCM_3069_MONOMER or MetaCyc_GJCM_4465_MONOMER or MetaCyc_GJCM_4466_MONOMER
   KEGG R00014

12. R03270 (MNXR59470_i), EC 1.2.4.1
   H(+) + [Dihydrolipoyllysine-residue acetyltransferase] S-acetyldihydrolipoyllysine + Thiamine diphosphate ⇌ 2-Hydroxyethyl-ThPP + Enzyme N6-(lipoyl)lysine  (intracellular)
   Genes: SCATT_14820 or SCATT_30380 or SCATT_30390 or SCATT_30500 or SCATT_30510 or SCATT_44180 or SCATT_44200 or SCATT_p02490 or SCATT_p02500 or SCATT_01230 or SCATT_13010 or SCATT_30370 or SCATT_30490 or SCATT_38010 or SCATT_44190 or SCATT_54220
   KEGG R03270

13. enzyme N6-(dihydrolipoyl)lysine:NAD+ oxidoreductase (MNXR60456_i), EC 1.8.1.4
   H(+) + NADH(2-) + Enzyme N6-(lipoyl)lysine ⇌ dihydrolipoylprotein + NAD(+)  (intracellular)
   Genes: SCATT_01230 or SCATT_13010 or SCATT_38010 or SCATT_54220 or SCATT_13020 or SCATT_34930 or SCATT_34940 or SCATT_41150 or SCATT_p02480 or SCATT_14820 or SCATT_30370 or SCATT_30380 or SCATT_30390 or SCATT_30490 or SCATT_30500 or SCATT_30510 or SCATT_44180 or SCATT_44190 or SCATT_44200 or SCATT_p02490 or SCATT_p02500
   KEGG R07618

14. acetyl-CoA:enzyme N6-(dihydrolipoyl)lysine S-acetyltransferase (MNXR15075_i), EC 2.3.1.12
   dihydrolipoylprotein + acetyl-CoA(4-) ⇌ CoA + [Dihydrolipoyllysine-residue acetyltransferase] S-acetyldihydrolipoyllysine  (intracellular)
   Genes: SCATT_30370 or SCATT_30490 or SCATT_44190 or SCATT_01230 or SCATT_13010 or SCATT_14820 or SCATT_30380 or SCATT_30390 or SCATT_30500 or SCATT_30510 or SCATT_38010 or SCATT_44180 or SCATT_44200 or SCATT_54220 or SCATT_p02490 or SCATT_p02500
   KEGG R02569

15. ethanol:NAD+ oxidoreductase (MNXR648_i), EC 1.1.1.1, 1.1.1.6, 1.1.1.71, 1.1.1.78
   H(+) + NADH(2-) + acetaldehyde ⇌ ethanol + NAD(+)  (intracellular)
   Genes: SCATT_09170 or SCATT_13950 or SCATT_23550 or SCATT_55310
   KEGG R00754

16. Ethanol:NADP+ oxidoreductase (MNXR649_i), EC 1.1.1.1, 1.1.1.184, 1.1.1.191, 1.1.1.2, 1.1.1.21, 1.1.1.215, 1.1.1.263, 1.1.1.265, 1.1.1.283, 1.1.1.71, 1.1.1.72, 1.1.1.79, 1.1.1.91
   H(+) + NADPH + acetaldehyde ⇌ ethanol + NADP(+)  (intracellular)
   Genes: SCATT_09170 or SCATT_13950 or SCATT_23550 or SCATT_55310
   KEGG R00746

17. ethanol:cytochrome c oxidoreductase (MNXR59803_i), EC 1.1.2.8
   2 H(+) + 2 ferrocytochrome c + acetaldehyde ⇌ 2 ferricytochrome c + ethanol  (intracellular)
   Genes: SCATT_09170 or SCATT_13950 or SCATT_23550 or SCATT_55310
   KEGG R05198

18. ethanol:cytochrome c oxidoreductase (MNXR61040_i), EC 1.1.2.7
   2 H(+) + 2 a reduced cytochrome cL + acetaldehyde ⇌ ethanol + 2 Cytochrome cL  (intracellular)
   Genes: SCATT_09170 or SCATT_13950 or SCATT_23550 or SCATT_55310
   KEGG R09127

19. Acetaldehyde:NADP+ oxidoreductase (MNXR658_i), EC 1.2.1.3, 1.2.1.4, 1.2.1.5
   H2O + NADP(+) + acetaldehyde ⇌ 2 H(+) + acetate + NADPH  (intracellular)
   KEGG R00711

20. Acetate:CoA ligase (AMP-forming) (MNXR453_i), EC 6.2.1.1
   diphosphate(3-) + AMP + acetyl-CoA(4-) ⇌ CoA + acetate + ATP  (intracellular)
   Genes: SCATT_28630 or SCATT_47620 or MetaCyc_GJCM_2885_MONOMER or MetaCyc_GJCM_4807_MONOMER
   KEGG R00235

21. Acetate:CoA ligase (ADP-forming) (MNXR9724_i), EC 6.2.1.13
   CoA + acetate + ATP ⇌ acetyl-CoA(4-) + ADP + phosphate  (intracellular)
   Genes: SCATT_28630 or SCATT_47620 or MetaCyc_GJCM_2885_MONOMER or MetaCyc_GJCM_4807_MONOMER
   KEGG R00229

22. Acetaldehyde:NAD+ oxidoreductase (MNXR657_i), EC 1.17.1.4, 1.2.1.18, 1.2.1.19, 1.2.1.21, 1.2.1.22, 1.2.1.24, 1.2.1.28, 1.2.1.3, 1.2.1.31, 1.2.1.32, 1.2.1.36, 1.2.1.39, 1.2.1.41, 1.2.1.46, 1.2.1.47, 1.2.1.48, 1.2.1.5, 1.2.1.69, 1.2.1.8, 1.5.1.12
   H2O + acetaldehyde + NAD(+) ⇌ 2 H(+) + NADH(2-) + acetate  (intracellular)
   Genes: MetaCyc_GJCM_6513_MONOMER or MetaCyc_GJCM_7352_MONOMER or MetaCyc_GJCM_917_MONOMER or MetaCyc_GJCM_944_MONOMER or MetaCyc_GJCM_1414_MONOMER or MetaCyc_GJCM_2385_MONOMER or MetaCyc_GJCM_3836_MONOMER or MetaCyc_GJCM_3837_MONOMER or MetaCyc_GJCM_4509_MONOMER or MetaCyc_GJCM_4517_MONOMER or MetaCyc_GJCM_5459_MONOMER
   KEGG R00710

23. (S)-Lactate:NAD+ oxidoreductase (MNXR3215_i), EC 1.1.1.27
   H(+) + NADH(2-) + pyruvate ⇌ (S)-lactate + NAD(+)  (intracellular)
   KEGG R00703

24. GTP:oxaloacetate carboxy-lyase (adding GTP;phosphoenolpyruvate-forming) (MNXR55831_i), EC 4.1.1.32
   H(+) + oxaloacetate + GTP ⇌ CO(2) + GDP(2-) + phosphoenolpyruvate  (intracellular)
   Genes: SCATT_38510 or SCATT_21130 or MetaCyc_GJCM_2139_MONOMER or MetaCyc_GJCM_3898_MONOMER
   KEGG R00431

25. ITP:oxaloacetate carboxy-lyase (adding ITP; phosphoenolpyruvate-forming) (MNXR57656_i), EC 4.1.1.32, 4.1.1.49
   H(+) + CO(2) + phosphoenolpyruvate + IDP ⇌ ITP(3-) + oxaloacetate  (intracellular)
   Genes: SCATT_38510 or SCATT_21130
   KEGG R00726

26. ATP:oxaloacetate carboxy-lyase (transphosphorylating;phosphoenolpyruvate-forming) (MNXR4383_i), EC 4.1.1.49
   CO(2) + ADP + phosphoenolpyruvate ⇌ ATP + oxaloacetate  (intracellular)
   Genes: SCATT_21130 or SCATT_38510 or MetaCyc_GJCM_2139_MONOMER or MetaCyc_GJCM_3898_MONOMER
   KEGG R00341

27. ATP:pyruvate 2-O-phosphotransferase (MNXR4545_i), EC 2.7.1.40
   pyruvate + ATP ⇌ H(+) + ADP + phosphoenolpyruvate  (intracellular)
   Genes: SCATT_11370 or SCATT_42310 or SCATT_17280 or MetaCyc_GJCM_1134_MONOMER or MetaCyc_GJCM_4280_MONOMER
   KEGG R00200

28. ATP:D-fructose-6-phosphate 1-phosphotransferase (MNXR39694_i), EC 2.7.1.11
   H(+) + D-fructofuranose 1,6-bisphosphate(4-) + ADP ⇌ ATP + beta-D-fructofuranose 6-phosphate(2-)  (intracellular)
   Genes: SCATT_03410 or SCATT_12470 or SCATT_42340 or SCATT_39010 or MetaCyc_GJCM_329_MONOMER or MetaCyc_GJCM_1242_MONOMER or MetaCyc_GJCM_4283_MONOMER
   KEGG R00756, R04779

29. D-Fructose-1,6-bisphosphate 1-phosphohydrolase (MNXR39683_i), EC 3.1.3.11
   H2O + D-fructofuranose 1,6-bisphosphate(4-) ⇌ beta-D-fructofuranose 6-phosphate(2-) + phosphate  (intracellular)
   Genes: SCATT_39010 or SCATT_03410 or SCATT_12470 or SCATT_42340 or MetaCyc_GJCM_6724_MONOMER or MetaCyc_GJCM_3947_MONOMER
   KEGG R00762, R04780

30. alpha-D-Glucose 6-phosphate ketol-isomerase (MNXR35757_i), EC 5.3.1.9
   beta-D-fructofuranose 6-phosphate(2-) ⇌ alpha-D-glucose 6-phosphate(2-)  (intracellular)
   Genes: SCATT_23160 or MetaCyc_GJCM_2343_MONOMER
   KEGG R02740

31. Protein-N(pai)-phosphohistidine:sugar N(pai)-phosphotransferase (MNXR15133_i), EC 2.7.1.69
   2 H(+) + alpha-D-glucose 6-phosphate(2-) + Protein histidine ⇌ D-glucopyranose + Protein N(pi)-phospho-L-histidine  (intracellular)
   Genes: SCATT_07260
   KEGG R02738

32. Protein-N(pai)-phosphohistidine:sugar N(pai)-phosphotransferase (MNXR15929_i), EC 2.7.1.69
   2 H(+) + arbutin 6-phosphate + Protein histidine ⇌ hydroquinone O-beta-D-glucopyranoside + Protein N(pi)-phospho-L-histidine  (intracellular)
   Genes: SCATT_07260
   KEGG R05132

33. Protein-N(pai)-phosphohistidine:sugar N(pai)-phosphotransferase (MNXR59641_i), EC 2.7.1.69
   2 H(+) + salicin-6-phosphate + Protein histidine ⇌ salicin + Protein N(pi)-phospho-L-histidine  (intracellular)
   Genes: SCATT_07260
   KEGG R04394

34. alpha-D-Glucose 6-phosphate ketol-isomerase (MNXR6501_i), EC 5.1.3.15, 5.3.1.9
   alpha-D-glucose 6-phosphate(2-) ⇌ beta-D-glucose 6-phosphate(2-)  (intracellular)
   Genes: SCATT_23160
   KEGG R02739

35. D-glucose-6-phosphate aldose-ketose-isomerase (MNXR31472_i), EC 5.3.1.9
   beta-D-fructofuranose 6-phosphate(2-) ⇌ beta-D-glucose 6-phosphate(2-)  (intracellular)
   Genes: SCATT_23160 or MetaCyc_GJCM_2343_MONOMER
   KEGG R00771, R03321

36. ATP:beta-D-glucose 6-phosphotransferase (MNXR5673_i), EC 2.7.1.1, 2.7.1.2
   H(+) + beta-D-glucose 6-phosphate(2-) + ADP ⇌ beta-D-glucose + ATP  (intracellular)
   Genes: SCATT_08100 or SCATT_12540 or SCATT_24400 or SCATT_47990 or SCATT_p03160 or SCATT_39070 or MetaCyc_GJCM_1249_MONOMER or MetaCyc_GJCM_4843_MONOMER
   KEGG R01600

37. D-glucose 1-epimerase (MNXR6549_i), EC 5.1.3.3
   beta-D-glucose ⇌ alpha-D-glucose  (intracellular)
   Genes: SCATT_01510
   KEGG R01602

38. ATP:alpha-D-glucose 6-phosphotransferase (MNXR14890_i), EC 2.7.1.1, 2.7.1.2
   H(+) + alpha-D-glucose 6-phosphate(2-) + ADP ⇌ ATP + alpha-D-glucose  (intracellular)
   Genes: SCATT_08100 or SCATT_12540 or SCATT_24400 or SCATT_47990 or SCATT_p03160 or SCATT_39070
   KEGG R01786

39. Polyphosphate:D-glucose 6-phosphotransferase (MNXR14977_i), EC 2.7.1.63
   an oligophosphate + alpha-D-glucose ⇌ an oligophosphate + alpha-D-glucose 6-phosphate(2-)  (intracellular)
   Genes: SCATT_39070 or SCATT_08100 or SCATT_12540 or SCATT_24400 or SCATT_47990 or SCATT_p03160
   KEGG R02189

40. Polyphosphate:D-glucose 6-phosphotransferase (MNXR14975_i), EC 2.7.1.63
   beta-D-glucose + an oligophosphate ⇌ an oligophosphate + beta-D-glucose 6-phosphate(2-)  (intracellular)
   Genes: SCATT_39070 or SCATT_08100 or SCATT_12540 or SCATT_24400 or SCATT_47990 or SCATT_p03160
   KEGG R02187

41. Arbutin 6-phosphate glucohydrolase (MNXR15930_i), EC 3.2.1.86
   H2O + arbutin 6-phosphate ⇌ hydroquinone + beta-D-glucose 6-phosphate(2-)  (intracellular)
   Genes: SCATT_15920 or SCATT_17670 or MetaCyc_GJCM_1591_MONOMER
   KEGG R05133

42. Salicin 6-phosphate glucohydrolase (MNXR54928_i), EC 3.2.1.86
   H2O + salicin-6-phosphate ⇌ salicyl alcohol + beta-D-glucose 6-phosphate(2-)  (intracellular)
   Genes: SCATT_15920 or SCATT_17670 or MetaCyc_GJCM_1591_MONOMER
   KEGG R05134

43. ADP:D-glucose 6-phosphotransferase (MNXR18585_i), EC 2.7.1.147
   H(+) + AMP + beta-D-glucose 6-phosphate(2-) ⇌ beta-D-glucose + ADP  (intracellular)
   Genes: SCATT_08100 or SCATT_12540 or SCATT_24400 or SCATT_39070 or SCATT_47990 or SCATT_p03160
   KEGG R09086

44. alpha-D-Glucose 6-phosphate phosphohydrolase (MNXR14892_i), EC 3.1.3.9
   H2O + alpha-D-glucose 6-phosphate(2-) ⇌ phosphate + alpha-D-glucose  (intracellular)
   Genes: SCATT_08100 or SCATT_12540 or SCATT_24400 or SCATT_39070 or SCATT_47990 or SCATT_p03160
   KEGG R01788

45. ADP:D-glucose 6-phosphotransferase (MNXR18584_i), EC 2.7.1.147
   H(+) + AMP + alpha-D-glucose 6-phosphate(2-) ⇌ ADP + alpha-D-glucose  (intracellular)
   Genes: SCATT_08100 or SCATT_12540 or SCATT_24400 or SCATT_39070 or SCATT_47990 or SCATT_p03160
   KEGG R09085

46. alpha-D-Glucose 1-phosphate 1,6-phosphomutase (MNXR34277_i), EC 5.4.2.10, 5.4.2.2, 5.4.2.5, 5.4.2.6, 5.4.2.8
   alpha-D-glucose 6-phosphate(2-) ⇌ alpha-D-glucose 1-phosphate(2-)  (intracellular)
   Genes: MetaCyc_GJCM_3841_MONOMER
   KEGG R00959

47. ADP:D-fructose-6-phosphate 1-phosphotransferase (MNXR39702_i), EC 2.7.1.146
   H(+) + AMP + D-fructofuranose 1,6-bisphosphate(4-) ⇌ ADP + beta-D-fructofuranose 6-phosphate(2-)  (intracellular)
   Genes: SCATT_03410 or SCATT_12470 or SCATT_39010 or SCATT_42340
   KEGG R05805, R09084

Genes: SCATT_24430, SCATT_33160, SCATT_p12900, MetaCyc_GJCM_6321_MONOMER, MetaCyc_GJCM_1034_MONOMER, MetaCyc_GJCM_3346_MONOMER, SCATT_09170, SCATT_13950, SCATT_23550, SCATT_55310, SCATT_14820, SCATT_30380, SCATT_30390, SCATT_30500, SCATT_30510, SCATT_44180, SCATT_44200, SCATT_p02490, SCATT_p02500, SCATT_02010, SCATT_43230, SCATT_43240, SCATT_01230, SCATT_13010, SCATT_30370, SCATT_30490, SCATT_38010, SCATT_44190, SCATT_54220, MetaCyc_GJCM_6211_MONOMER, MetaCyc_GJCM_7349_MONOMER, MetaCyc_GJCM_7350_MONOMER, MetaCyc_GJCM_100_MONOMER, MetaCyc_GJCM_1480_MONOMER, MetaCyc_GJCM_3068_MONOMER, MetaCyc_GJCM_3069_MONOMER, MetaCyc_GJCM_4465_MONOMER, MetaCyc_GJCM_4466_MONOMER, SCATT_11370, SCATT_42310, SCATT_17280, MetaCyc_GJCM_1134_MONOMER, MetaCyc_GJCM_4280_MONOMER, SCATT_20970, MetaCyc_GJCM_2122_MONOMER, MetaCyc_GJCM_3283_MONOMER, SCATT_13890, SCATT_16260, SCATT_18670, SCATT_24830, SCATT_54200, MetaCyc_GJCM_1624_MONOMER, MetaCyc_GJCM_2511_MONOMER, MetaCyc_GJCM_3469_MONOMER, SCATT_11010, SCATT_52170, SCATT_p02820, MetaCyc_GJCM_7314_MONOMER, MetaCyc_GJCM_1098_MONOMER, MetaCyc_GJCM_5266_MONOMER, SCATT_10990, MetaCyc_GJCM_1096_MONOMER, SCATT_03410, SCATT_12470, SCATT_42340, SCATT_39010, MetaCyc_GJCM_329_MONOMER, MetaCyc_GJCM_1242_MONOMER, MetaCyc_GJCM_4283_MONOMER, MetaCyc_GJCM_6724_MONOMER, MetaCyc_GJCM_3947_MONOMER, SCATT_07260, SCATT_23160, MetaCyc_GJCM_2343_MONOMER, SCATT_08100, SCATT_12540, SCATT_24400, SCATT_47990, SCATT_p03160, SCATT_39070, MetaCyc_GJCM_1249_MONOMER, MetaCyc_GJCM_4843_MONOMER, SCATT_01510, SCATT_13020, SCATT_34930, SCATT_34940, SCATT_41150, SCATT_p02480, SCATT_11000, MetaCyc_GJCM_1097_MONOMER, SCATT_15920, SCATT_17670, MetaCyc_GJCM_1591_MONOMER, SCATT_38510, SCATT_21130, MetaCyc_GJCM_2139_MONOMER, MetaCyc_GJCM_3898_MONOMER, SCATT_28630, SCATT_47620, MetaCyc_GJCM_2885_MONOMER, MetaCyc_GJCM_4807_MONOMER, MetaCyc_GJCM_3841_MONOMER, MetaCyc_GJCM_6513_MONOMER, MetaCyc_GJCM_7352_MONOMER, MetaCyc_GJCM_917_MONOMER, MetaCyc_GJCM_944_MONOMER, MetaCyc_GJCM_1414_MONOMER, MetaCyc_GJCM_2385_MONOMER, MetaCyc_GJCM_3836_MONOMER, MetaCyc_GJCM_3837_MONOMER, MetaCyc_GJCM_4509_MONOMER, MetaCyc_GJCM_4517_MONOMER, MetaCyc_GJCM_5459_MONOMER